One subsystem of Model Exported from COBRA Toolbox (emilpaulitz/PCM), a genome-scale metabolic model of an organism or community that the file does not name: 5 reactions and 2 genes.

1. ATP:cytidine 5'-phosphotransferase, EC 2.7.1.213, 2.7.1.48
   Adenosine 5-triphosphate + Cytidine + 0.0537798 prot_Q9LK34 → Adenosine 5-diphosphate + H+, proton + Cytidine 5-monophosphate  (chloroplast)
   Genes: At3g27190
   Rhea 24674, 24675; KEGG R00513; MetaNetX MNXR190860
   Note: Imported from aragem model, gpr from Uniprot

2. cytidine aminohydrolase, EC 3.5.4.5
   H2O, water + H+, proton + Cytidine + 0.446876 prot_standard → Uridine + Ammonia  (chloroplast)
   Rhea 16069, 16070; KEGG R01878; MetaNetX MNXR190856
   Note: Evidence and GPR from Uniprot or BRENDA

3. ATP:uridine 5'-phosphotransferase, EC 2.7.1.213, 2.7.1.48
   Adenosine 5-triphosphate + Uridine + 0.0537798 prot_Q9LK34 → Adenosine 5-diphosphate + H+, proton + Uridine 5-phosphate  (chloroplast)
   Genes: At3g27190
   Rhea 16825, 16826; KEGG R00964; MetaNetX MNXR188986
   Note: Imported from aragem model, gpr from Uniprot

4. ATP:uridine 5'-phosphotransferase, EC 2.7.1.213, 2.7.1.48
   Adenosine 5-triphosphate + Uridine + 0.053998 prot_Q9FKS0 → Adenosine 5-diphosphate + H+, proton + Uridine 5-phosphate  (chloroplast)
   Genes: At5g40870
   Rhea 16825, 16826; KEGG R00964; MetaNetX MNXR188986
   Note: Imported from aragem model, gpr from Uniprot

5. ATP:cytidine 5'-phosphotransferase, EC 2.7.1.213, 2.7.1.48
   Adenosine 5-triphosphate + Cytidine + 0.053998 prot_Q9FKS0 → Adenosine 5-diphosphate + H+, proton + Cytidine 5-monophosphate  (chloroplast)
   Genes: At5g40870
   Rhea 24674, 24675; KEGG R00513; MetaNetX MNXR190860
   Note: Imported from aragem model, gpr from Uniprot

Genes: At3g27190, At5g40870

Subsystem: MetaCyc:pyrimidine ribonucleosides salvage I